De Novo Triacylglycerol Biosynthesis TG(18:0/14:1(9Z)/20:4(5Z,8Z,11Z,14Z)) (SMP0018409, PW019284)

Organism: Homo sapiens
Category: Metabolite Pathway / Metabolic

Description
A triglyceride (TG, triacylglycerol, TAG, or triacylglyceride) is an ester derived from glycerol and three fatty acids. Triglycerides are the main constituents of body fat in humans and other animals, as well as vegetable fat. They are also present in the blood to enable the bidirectional transference of adipose fat and blood glucose from the liver, and are a major component of human skin oils. (Wikipedia) De novo biosynthesis of triglycerides is also known as the phosphatidic acid pathway, and it is mainly associated with the liver and adipose tissue. All membrane-localized enzymes are coloured dark green in the image. First, dihydroxyacetone phosphate (or glycerone phosphate) from glycolysis is used by the cytosolic enzyme glycerol-3-phosphate dehydrogenase [NAD(+)] to synthesize sn-glycerol 3-phosphate. Second, the mitochondrial outer membrane enzyme glycerol-3-phosphate acyltransferase esterifies an acyl-group to the sn-1 position of sn-glycerol 3-phosphate to form 1-acyl-sn-glycerol 3-phosphate (lysophosphatidic acid or LPA). The next three steps are localized to the endoplasmic reticulum membrane. The enzyme 1-acyl-sn-glycerol-3-phosphate acyltransferase converts LPA into phosphatidic acid (1,2-diacyl-sn-glycerol 3-phosphate) by esterifying an acyl-group to the sn-2 position of the glycerol backbone. Next, magnesium-dependent phosphatidate phosphatase catalyzes the conversion of phosphatidic acid into diacylglycerol. Last, the enzyme diacylglycerol O-acyltransferase synthesizes triacylglycerol from diacylglycerol and a fatty acyl-CoA.

Steps
1. NADH + Dihydroxyacetone phosphate + Hydrogen Ion => NAD + Glycerol 3-phosphate; catalysed by Glycerol-3-phosphate dehydrogenase [NAD(+)], cytoplasmic (GPD1)
2. Stearoyl-CoA + Glycerol 3-phosphate => Coenzyme A + LPA(18:0/0:0); catalysed by Glycerol-3-phosphate acyltransferase 1, mitochondrial (GPAM)
3. LPA(18:0/0:0) + Myristoleoyl-CoA => Coenzyme A + PA(18:0/14:1(9Z)); catalysed by 1-acyl-sn-glycerol-3-phosphate acyltransferase alpha (AGPAT1)
4. Water + PA(18:0/14:1(9Z)) => DG(18:0/14:1(9Z)/0:0) + Phosphate; catalysed by Phosphatidate phosphatase LPIN1 (LPIN1)
5. Arachidonyl-CoA + DG(18:0/14:1(9Z)/0:0) => Coenzyme A + TG(18:0/14:1(9Z)/20:4(5Z,8Z,11Z,14Z)); catalysed by Diacylglycerol O-acyltransferase 1 (DGAT1)

Linked pathways
Glycolysis via Dihydroxyacetone phosphate

Proteins
Glycerol-3-phosphate acyltransferase 1, mitochondrial (GPAM, Q9HCL2); Glycerol-3-phosphate dehydrogenase [NAD(+)], cytoplasmic (GPD1, P21695); 1-acyl-sn-glycerol-3-phosphate acyltransferase alpha (AGPAT1, Q99943); Diacylglycerol O-acyltransferase 1 (DGAT1, O75907); Phosphatidate phosphatase LPIN1 (LPIN1, Q14693)

Metabolites
Arachidonyl-CoA; Coenzyme A; DG(18:0/14:1(9Z)/0:0); Dihydroxyacetone phosphate; Glycerol 3-phosphate; Hydrogen Ion; LPA(18:0/0:0); Myristoleoyl-CoA; NAD; NADH; PA(18:0/14:1(9Z)); Phosphate; Stearoyl-CoA; TG(18:0/14:1(9Z)/20:4(5Z,8Z,11Z,14Z)); Water

References
PMID 18238778, PMID 21873652, PMID 16214399, PMID 8944226, PMID 24549054, PMID 7772607, PMID 14702039, PMID 17974005